modelSCE_galactosidase (edkerk/pcSecYeastSpecies): Reactions with no subsystem (part 50 of 120)
Organism: Saccharomyces cerevisiae S288C
21264 reactions and 874 genes.

reaction | equation | compartment | EC | gene rule | PMID
YGR284C_ERADM2_sec_Cue1p_Ubc6p_Ubc7p_Doa10p_complex | YGR284C_misf_G4 → YGR284C_misf_G5 | endoplasmic reticulum | - | - | -
YGR284C_cycle_accumulation | YGR284C_misf → YGR284C_misf2 | endoplasmic reticulum | - | - | -
YGR284C cycle accumulation sec acc kar2p complex | 80 H2O + 80 ATP + YGR284C_misf2 → 80 H+ + 80 phosphate + 80 ADP + YGR284C_misfolding_acc | endoplasmic reticulum | - | - | -
YGR284C ERAD sec Dsk2p Rad23p Uba1p complex | YGR284C_misf_G6 → YGR284C_misfolding | cytoplasm | - | - | -
YGR284C_degradation_misfolding_c | YGR284C_misfolding → YGR284C_subunit | cytoplasm | - | - | -
r_YGR284C_subunit_degradation | 403 H2O + 403 ATP + YGR284C_subunit → 403 H+ + 403 phosphate + 7 L-glutamate + 8 L-methionine + 15 L-alanine + 11 L-glutamine + 403 ADP + 7 L-aspartate + 25 L-glycine + 9 L-arginine + 17 L-asparagine + 29 L-serine + 3 L-cysteine + 2 L-histidine + 25 L-isoleucine + 7 L-proline + 19 L-threonine + 5 L-tryptophan + 18 L-tyrosine + 34 L-leucine + 20 L-lysine + 28 L-phenylalanine + 22 L-valine | cytoplasm | - | - | -
YGR284C_COPII_TransM_ERGL1B_sec_Sec12p_Sar1p_Sec23p_Sec24p_Bet1p_Bos1p_complex Pre budding complex forming for soluble proteins | H2O + GTP + YGR284C → H+ + phosphate + GDP + YGR284C_COP_coated | endoplasmic reticulum | - | - | -
YGR284C Mature | YGR284C → YGR284C_mature | Golgi | - | - | -
YHR108W ERAD misfold sec Kar2p complex | 15 H2O + 15 ATP + YHR108W → 15 H+ + 15 phosphate + 15 ADP + YHR108W_misf | endoplasmic reticulum | - | - | -
YHR108W_ERAD2B | YHR108W_misf → YHR108W_misf_G1 | endoplasmic reticulum | - | - | -
YHR108W_ER no real function3 | YHR108W_misf_G1 → YHR108W_misf_G2 | endoplasmic reticulum | - | - | -
YHR108W_ER no real function4 | YHR108W_misf_G2 → YHR108W_misf_G3 | endoplasmic reticulum | - | - | -
YHR108W_GPImisfoldII | YHR108W_misf_G3 → YHR108W_misf_G4 | endoplasmic reticulum | - | - | -
YHR108W_Survaliancecplx formation of misfoled protein_Yos9p_Hrd3p_Hrd1p_Usa1p_Der1p | YHR108W_misf_G4 → YHR108W_misf_G5 | endoplasmic reticulum | - | - | -
YHR108W_cycle_accumulation | YHR108W_misf → YHR108W_misf2 | endoplasmic reticulum | - | - | -
YHR108W cycle accumulation sec acc kar2p complex | 150 H2O + 150 ATP + YHR108W_misf2 → 150 H+ + 150 phosphate + 150 ADP + YHR108W_misfolding_acc | endoplasmic reticulum | - | - | -
YHR108W ERAD sec Dsk2p Rad23p Uba1p complex | YHR108W_misf_G6 → YHR108W_misfolding | cytoplasm | - | - | -
YHR108W_degradation_misfolding_c | YHR108W_misfolding → YHR108W_subunit | cytoplasm | - | - | -
r_YHR108W_subunit_degradation | 760 H2O + 760 ATP + YHR108W_subunit → 760 H+ + 760 phosphate + 37 L-glutamate + 11 L-methionine + 50 L-alanine + 32 L-glutamine + 760 ADP + 28 L-aspartate + 25 L-glycine + 19 L-arginine + 49 L-asparagine + 57 L-serine + 3 L-cysteine + 11 L-histidine + 34 L-isoleucine + 34 L-proline + 30 L-threonine + 3 L-tryptophan + 10 L-tyrosine + 70 L-leucine + 40 L-lysine + 19 L-phenylalanine + 24 L-valine | cytoplasm | - | - | -
YHR108W_s_COPII_normal_ERGL1A_sec_Sec12p_Sar1p_Sec23p_Sec24p_Erv29p_Bet1p_Bos1p_complex Pre budding complex forming for soluble proteins | H2O + GTP + YHR108W → H+ + phosphate + GDP + YHR108W_COP_coated | endoplasmic reticulum | - | - | -
YHR108W Mature | YHR108W → YHR108W_mature | Golgi | - | - | -
YHR108W mature transportFromGolgiToOthercompartment | YHR108W_mature → YHR108W_folding | Golgi | - | - | -
YHR188C_DSB_PDI_BIP_NEFS_complex Formation of folding complex with Kar2ATP and disulfide bond formation | 15.275 H2O + 15.275 ATP + YHR188C → 15.275 H+ + 15.275 phosphate + 15.275 ADP + YHR188C_Kar2ATPcplx | endoplasmic reticulum | - | - | -
YHR188C_DSB_GPI_removal of the unsaturated acyl chain at the sn-2 position of diacylglycerol to form lyso-GPI_Per1p | H2O + YHR188C_DSB_GPI_G2 → oleate + YHR188C_DSB_GPI_G3 | endoplasmic reticulum | - | - | -
YHR188C_DSB_GPI_C26 saturated acyl chain is transferred to the sn-2 position_Gup1p | hexacosanoyl-CoA + YHR188C_DSB_GPI_G3 → H+ + coenzyme A + YHR188C_DSB_GPI_G4 | endoplasmic reticulum | - | - | -
YHR188C_degradation_misfolding_c | YHR188C_misfolding → YHR188C_subunit | cytoplasm | - | - | -
r_YHR188C_subunit_degradation | 768 H2O + 768 ATP + YHR188C_subunit → 768 H+ + 768 phosphate + 31 L-glutamate + 16 L-methionine + 33 L-alanine + 21 L-glutamine + 768 ADP + 41 L-aspartate + 27 L-glycine + 25 L-arginine + 26 L-asparagine + 55 L-serine + 8 L-cysteine + 13 L-histidine + 32 L-isoleucine + 37 L-proline + 45 L-threonine + 8 L-tryptophan + 20 L-tyrosine + 71 L-leucine + 27 L-lysine + 33 L-phenylalanine + 23 L-valine | cytoplasm | - | - | -
YHR188C DSB GPI G6 M8 GLNG Golgi N linked glycosylation I sec Och1p complex | GDP-alpha-D-mannose + YHR188C_DSB_GPI_G6_M8 → GDP + YHR188C_DSB_GPI_G6_M8_GNG_G1 | Golgi | - | - | -
YHR188C DSB GPI G6 M8 GLNG Golgi N linked glycosylation II sec MPOLI complex | 9 GDP-alpha-D-mannose + YHR188C_DSB_GPI_G6_M8_GNG_G1 → 9 GDP + YHR188C_DSB_GPI_G6_M8_GNG_G2 | Golgi | - | - | -
YHR188C DSB GPI G6 M8 GLNG Golgi N linked glycosylation III sec MPoLII complex | 30 GDP-alpha-D-mannose + YHR188C_DSB_GPI_G6_M8_GNG_G2 → 30 GDP + YHR188C_DSB_GPI_G6_M8_GNG_G3 | Golgi | - | - | -
YHR188C DSB GPI G6 M8 GLNG Golgi N linked glycosylation II sec Mnn1p Mnn2p Mnn5p complex | GDP-alpha-D-mannose + YHR188C_DSB_GPI_G6_M8_GNG_G3 → GDP + YHR188C_DSB_GPI_G6_M8_GNG_G4 | Golgi | - | - | -
YHR188C_DSB_GPI_G6_M8_GNG_G4 Mature | YHR188C_DSB_GPI_G6_M8_GNG_G4 → YHR188C_DSB_GPI_G6_M8_GNG_G4_mature | Golgi | - | - | -
YHR204W_degradation_misfolding_c | YHR204W_misfolding → YHR204W_subunit | cytoplasm | - | - | -
r_YHR204W_subunit_degradation | 1008 H2O + 1008 ATP + YHR204W_subunit → 1008 H+ + 1008 phosphate + 54 L-glutamate + 18 L-methionine + 42 L-alanine + 20 L-glutamine + 1008 ADP + 53 L-aspartate + 39 L-glycine + 32 L-arginine + 39 L-asparagine + 53 L-serine + 8 L-cysteine + 18 L-histidine + 50 L-isoleucine + 47 L-proline + 50 L-threonine + 11 L-tryptophan + 35 L-tyrosine + 83 L-leucine + 39 L-lysine + 54 L-phenylalanine + 32 L-valine | cytoplasm | - | - | -
YHR204W M8 GLNG Golgi N linked glycosylation I sec Och1p complex | 4 GDP-alpha-D-mannose + YHR204W_M8 → 4 GDP + YHR204W_M8_GNG_G1 | Golgi | - | - | -
YHR204W M8 GLNG Golgi N linked glycosylation II sec MPOLI complex | 36 GDP-alpha-D-mannose + YHR204W_M8_GNG_G1 → 36 GDP + YHR204W_M8_GNG_G2 | Golgi | - | - | -
YHR204W M8 GLNG Golgi N linked glycosylation III sec MPoLII complex | 120 GDP-alpha-D-mannose + YHR204W_M8_GNG_G2 → 120 GDP + YHR204W_M8_GNG_G3 | Golgi | - | - | -
YHR204W M8 GLNG Golgi N linked glycosylation II sec Mnn1p Mnn2p Mnn5p complex | 4 GDP-alpha-D-mannose + YHR204W_M8_GNG_G3 → 4 GDP + YHR204W_M8_GNG_G4 | Golgi | - | - | -
YHR204W_M8_GNG_G4 Mature | YHR204W_M8_GNG_G4 → YHR204W_M8_GNG_G4_mature | Golgi | - | - | -
YHR204W_M8_GNG_G4_mature_GLER3_final demand | YHR204W_mature → YHR204W_folding | endoplasmic reticulum | - | - | -
YIL004C ERAD misfold sec Kar2p complex | 4 H2O + 4 ATP + YIL004C → 4 H+ + 4 phosphate + 4 ADP + YIL004C_misf | endoplasmic reticulum | - | - | -
YIL004C_ERAD2B | YIL004C_misf → YIL004C_misf_G1 | endoplasmic reticulum | - | - | -
YIL004C_ER no real function3 | YIL004C_misf_G1 → YIL004C_misf_G2 | endoplasmic reticulum | - | - | -
YIL004C_ER no real function4 | YIL004C_misf_G2 → YIL004C_misf_G3 | endoplasmic reticulum | - | - | -
YIL004C_GPImisfoldII | YIL004C_misf_G3 → YIL004C_misf_G4 | endoplasmic reticulum | - | - | -
YIL004C sec Cue1p Ubc6p Ubc7p Hrd1p Hrd3p Der1p complex | YIL004C_misf_G4 → YIL004C_misf_G5 | endoplasmic reticulum | - | - | -
YIL004C_ERADM2_sec_Cue1p_Ubc6p_Ubc7p_Doa10p_complex | YIL004C_misf_G4 → YIL004C_misf_G5 | endoplasmic reticulum | - | - | -
YIL004C_cycle_accumulation | YIL004C_misf → YIL004C_misf2 | endoplasmic reticulum | - | - | -
YIL004C cycle accumulation sec acc kar2p complex | 40 H2O + 40 ATP + YIL004C_misf2 → 40 H+ + 40 phosphate + 40 ADP + YIL004C_misfolding_acc | endoplasmic reticulum | - | - | -
YIL004C ERAD sec Dsk2p Rad23p Uba1p complex | YIL004C_misf_G6 → YIL004C_misfolding | cytoplasm | - | - | -
YIL004C_degradation_misfolding_c | YIL004C_misfolding → YIL004C_subunit | cytoplasm | - | - | -
r_YIL004C_subunit_degradation | 184 H2O + 184 ATP + YIL004C_subunit → 184 H+ + 184 phosphate + 5 L-glutamate + 9 L-methionine + 8 L-alanine + 8 L-glutamine + 184 ADP + 9 L-aspartate + 14 L-glycine + 8 L-arginine + 6 L-asparagine + 18 L-serine + L-histidine + 8 L-isoleucine + L-proline + 10 L-threonine + 3 L-tryptophan + 2 L-tyrosine + 13 L-leucine + 7 L-lysine + 8 L-phenylalanine + 5 L-valine | cytoplasm | - | - | -
YIL004C_COPII_TransM_ERGL1B_sec_Sec12p_Sar1p_Sec23p_Sec24p_Bet1p_Bos1p_complex Pre budding complex forming for soluble proteins | H2O + GTP + YIL004C → H+ + phosphate + GDP + YIL004C_COP_coated | endoplasmic reticulum | - | - | -
YIL004C Mature | YIL004C → YIL004C_mature | Golgi | - | - | -
YIL016W ERAD misfold sec Kar2p complex | 4 H2O + 4 ATP + YIL016W → 4 H+ + 4 phosphate + 4 ADP + YIL016W_misf | endoplasmic reticulum | - | - | -
YIL016W_ERAD2B | YIL016W_misf → YIL016W_misf_G1 | endoplasmic reticulum | - | - | -
YIL016W_ER no real function3 | YIL016W_misf_G1 → YIL016W_misf_G2 | endoplasmic reticulum | - | - | -
YIL016W_ER no real function4 | YIL016W_misf_G2 → YIL016W_misf_G3 | endoplasmic reticulum | - | - | -
YIL016W_GPImisfoldII | YIL016W_misf_G3 → YIL016W_misf_G4 | endoplasmic reticulum | - | - | -
YIL016W sec Cue1p Ubc6p Ubc7p Hrd1p Hrd3p Der1p complex | YIL016W_misf_G4 → YIL016W_misf_G5 | endoplasmic reticulum | - | - | -
YIL016W_ERADM2_sec_Cue1p_Ubc6p_Ubc7p_Doa10p_complex | YIL016W_misf_G4 → YIL016W_misf_G5 | endoplasmic reticulum | - | - | -
YIL016W_cycle_accumulation | YIL016W_misf → YIL016W_misf2 | endoplasmic reticulum | - | - | -
YIL016W cycle accumulation sec acc kar2p complex | 40 H2O + 40 ATP + YIL016W_misf2 → 40 H+ + 40 phosphate + 40 ADP + YIL016W_misfolding_acc | endoplasmic reticulum | - | - | -
YIL016W ERAD sec Dsk2p Rad23p Uba1p complex | YIL016W_misf_G6 → YIL016W_misfolding | cytoplasm | - | - | -
YIL016W_degradation_misfolding_c | YIL016W_misfolding → YIL016W_subunit | cytoplasm | - | - | -
r_YIL016W_subunit_degradation | 179 H2O + 179 ATP + YIL016W_subunit → 179 H+ + 179 phosphate + 13 L-glutamate + 3 L-methionine + 5 L-alanine + 3 L-glutamine + 179 ADP + 9 L-aspartate + 6 L-glycine + 10 L-arginine + 9 L-asparagine + 10 L-serine + L-cysteine + 10 L-isoleucine + 4 L-proline + 2 L-threonine + 3 L-tyrosine + 19 L-leucine + 19 L-lysine + 3 L-phenylalanine + 10 L-valine | cytoplasm | - | - | -
YIL016W_COPII_TransM_ERGL1B_sec_Sec12p_Sar1p_Sec23p_Sec24p_Bet1p_Bos1p_complex Pre budding complex forming for soluble proteins | H2O + GTP + YIL016W → H+ + phosphate + GDP + YIL016W_COP_coated | endoplasmic reticulum | - | - | -
YIL016W Mature | YIL016W → YIL016W_mature | Golgi | - | - | -
YIL030C ERAD misfold sec Kar2p complex | 33 H2O + 33 ATP + YIL030C → 33 H+ + 33 phosphate + 33 ADP + YIL030C_misf | endoplasmic reticulum | - | - | -
YIL030C_ERAD2B | YIL030C_misf → YIL030C_misf_G1 | endoplasmic reticulum | - | - | -
YIL030C_ER no real function3 | YIL030C_misf_G1 → YIL030C_misf_G2 | endoplasmic reticulum | - | - | -
YIL030C_ER no real function4 | YIL030C_misf_G2 → YIL030C_misf_G3 | endoplasmic reticulum | - | - | -
YIL030C_GPImisfoldII | YIL030C_misf_G3 → YIL030C_misf_G4 | endoplasmic reticulum | - | - | -
YIL030C sec Cue1p Ubc6p Ubc7p Hrd1p Hrd3p Der1p complex | YIL030C_misf_G4 → YIL030C_misf_G5 | endoplasmic reticulum | - | - | -
YIL030C_ERADM2_sec_Cue1p_Ubc6p_Ubc7p_Doa10p_complex | YIL030C_misf_G4 → YIL030C_misf_G5 | endoplasmic reticulum | - | - | -
YIL030C_cycle_accumulation | YIL030C_misf → YIL030C_misf2 | endoplasmic reticulum | - | - | -
YIL030C cycle accumulation sec acc kar2p complex | 330 H2O + 330 ATP + YIL030C_misf2 → 330 H+ + 330 phosphate + 330 ADP + YIL030C_misfolding_acc | endoplasmic reticulum | - | - | -
YIL030C ERAD sec Dsk2p Rad23p Uba1p complex | YIL030C_misf_G6 → YIL030C_misfolding | cytoplasm | - | - | -
YIL030C_degradation_misfolding_c | YIL030C_misfolding → YIL030C_subunit | cytoplasm | - | - | -
r_YIL030C_subunit_degradation | 1714 H2O + 1714 ATP + YIL030C_subunit → 1714 H+ + 1714 phosphate + 71 L-glutamate + 39 L-methionine + 75 L-alanine + 41 L-glutamine + 1714 ADP + 74 L-aspartate + 60 L-glycine + 61 L-arginine + 75 L-asparagine + 91 L-serine + 18 L-cysteine + 29 L-histidine + 109 L-isoleucine + 64 L-proline + 59 L-threonine + 18 L-tryptophan + 59 L-tyrosine + 140 L-leucine + 64 L-lysine + 88 L-phenylalanine + 85 L-valine | cytoplasm | - | - | -
YIL030C_COPII_TransM_ERGL1B_sec_Sec12p_Sar1p_Sec23p_Sec24p_Bet1p_Bos1p_complex Pre budding complex forming for soluble proteins | H2O + GTP + YIL030C → H+ + phosphate + GDP + YIL030C_COP_coated | endoplasmic reticulum | - | - | -
YIL030C Mature | YIL030C → YIL030C_mature | Golgi | - | - | -
YIL039W_degradation_misfolding_c | YIL039W_misfolding → YIL039W_subunit | cytoplasm | - | - | -
r_YIL039W_subunit_degradation | 587 H2O + 587 ATP + YIL039W_subunit → 587 H+ + 587 phosphate + 30 L-glutamate + 9 L-methionine + 14 L-alanine + 18 L-glutamine + 587 ADP + 29 L-aspartate + 29 L-glycine + 14 L-arginine + 33 L-asparagine + 31 L-serine + 5 L-cysteine + 18 L-histidine + 27 L-isoleucine + 19 L-proline + 30 L-threonine + 16 L-tryptophan + 21 L-tyrosine + 34 L-leucine + 24 L-lysine + 26 L-phenylalanine + 26 L-valine | cytoplasm | - | - | -
YIL039W M8 GLNG Golgi N linked glycosylation I sec Och1p complex | 5 GDP-alpha-D-mannose + YIL039W_M8 → 5 GDP + YIL039W_M8_GNG_G1 | Golgi | - | - | -
YIL039W M8 GLNG Golgi N linked glycosylation II sec MPOLI complex | 45 GDP-alpha-D-mannose + YIL039W_M8_GNG_G1 → 45 GDP + YIL039W_M8_GNG_G2 | Golgi | - | - | -
YIL039W M8 GLNG Golgi N linked glycosylation III sec MPoLII complex | 150 GDP-alpha-D-mannose + YIL039W_M8_GNG_G2 → 150 GDP + YIL039W_M8_GNG_G3 | Golgi | - | - | -
YIL039W M8 GLNG Golgi N linked glycosylation II sec Mnn1p Mnn2p Mnn5p complex | 5 GDP-alpha-D-mannose + YIL039W_M8_GNG_G3 → 5 GDP + YIL039W_M8_GNG_G4 | Golgi | - | - | -
YIL039W_M8_GNG_G4 Mature | YIL039W_M8_GNG_G4 → YIL039W_M8_GNG_G4_mature | Golgi | - | - | -
YIL076W ERAD misfold sec Kar2p complex | 7 H2O + 7 ATP + YIL076W → 7 H+ + 7 phosphate + 7 ADP + YIL076W_misf | endoplasmic reticulum | - | - | -
YIL076W_ERAD2B | YIL076W_misf → YIL076W_misf_G1 | endoplasmic reticulum | - | - | -
YIL076W_ER no real function3 | YIL076W_misf_G1 → YIL076W_misf_G2 | endoplasmic reticulum | - | - | -
YIL076W_ER no real function4 | YIL076W_misf_G2 → YIL076W_misf_G3 | endoplasmic reticulum | - | - | -
YIL076W_GPImisfoldII | YIL076W_misf_G3 → YIL076W_misf_G4 | endoplasmic reticulum | - | - | -
YIL076W_Survaliancecplx formation of misfoled protein_Yos9p_Hrd3p_Hrd1p_Usa1p_Der1p | YIL076W_misf_G4 → YIL076W_misf_G5 | endoplasmic reticulum | - | - | -
YIL076W_cycle_accumulation | YIL076W_misf → YIL076W_misf2 | endoplasmic reticulum | - | - | -
YIL076W cycle accumulation sec acc kar2p complex | 70 H2O + 70 ATP + YIL076W_misf2 → 70 H+ + 70 phosphate + 70 ADP + YIL076W_misfolding_acc | endoplasmic reticulum | - | - | -
YIL076W ERAD sec Dsk2p Rad23p Uba1p complex | YIL076W_misf_G6 → YIL076W_misfolding | cytoplasm | - | - | -
YIL076W_degradation_misfolding_c | YIL076W_misfolding → YIL076W_subunit | cytoplasm | - | - | -
r_YIL076W_subunit_degradation | 384 H2O + 384 ATP + YIL076W_subunit → 384 H+ + 384 phosphate + 26 L-glutamate + 4 L-methionine + 20 L-alanine + 19 L-glutamine + 384 ADP + 20 L-aspartate + 10 L-glycine + 2 L-arginine + 23 L-asparagine + 14 L-serine + 2 L-cysteine + 5 L-histidine + 15 L-isoleucine + 4 L-proline + 25 L-threonine + L-tryptophan + 17 L-tyrosine + 45 L-leucine + 20 L-lysine + 12 L-phenylalanine + 13 L-valine | cytoplasm | - | - | -
YIL076W_s_COPII_normal_ERGL1A_sec_Sec12p_Sar1p_Sec23p_Sec24p_Erv29p_Bet1p_Bos1p_complex Pre budding complex forming for soluble proteins | H2O + GTP + YIL076W → H+ + phosphate + GDP + YIL076W_COP_coated | endoplasmic reticulum | - | - | -
YIL076W Mature | YIL076W → YIL076W_mature | Golgi | - | - | -
YIL076W mature transportFromGolgiToOthercompartment | YIL076W_mature → YIL076W_folding | Golgi | - | - | -
YIR022W_degradation_misfolding_c | YIR022W_misfolding → YIR022W_subunit | cytoplasm | - | - | -
r_YIR022W_subunit_degradation | 189 H2O + 189 ATP + YIR022W_subunit → 189 H+ + 189 phosphate + 6 L-glutamate + 4 L-methionine + 10 L-alanine + 7 L-glutamine + 189 ADP + 5 L-aspartate + 14 L-glycine + 4 L-arginine + 12 L-asparagine + 8 L-serine + 3 L-histidine + 11 L-isoleucine + 4 L-proline + 5 L-threonine + 3 L-tryptophan + 6 L-tyrosine + 16 L-leucine + 10 L-lysine + 7 L-phenylalanine + 12 L-valine | cytoplasm | - | - | -
YIR022W M8 GLNG Golgi N linked glycosylation I sec Och1p complex | GDP-alpha-D-mannose + YIR022W_M8 → GDP + YIR022W_M8_GNG_G1 | Golgi | - | - | -
YIR022W M8 GLNG Golgi N linked glycosylation II sec MPOLI complex | 9 GDP-alpha-D-mannose + YIR022W_M8_GNG_G1 → 9 GDP + YIR022W_M8_GNG_G2 | Golgi | - | - | -
YIR022W M8 GLNG Golgi N linked glycosylation III sec MPoLII complex | 30 GDP-alpha-D-mannose + YIR022W_M8_GNG_G2 → 30 GDP + YIR022W_M8_GNG_G3 | Golgi | - | - | -
YIR022W M8 GLNG Golgi N linked glycosylation II sec Mnn1p Mnn2p Mnn5p complex | GDP-alpha-D-mannose + YIR022W_M8_GNG_G3 → GDP + YIR022W_M8_GNG_G4 | Golgi | - | - | -
YIR022W_M8_GNG_G4 Mature | YIR022W_M8_GNG_G4 → YIR022W_M8_GNG_G4_mature | Golgi | - | - | -
YJL002C_degradation_misfolding_c | YJL002C_misfolding → YJL002C_subunit | cytoplasm | - | - | -
r_YJL002C_subunit_degradation | 590 H2O + 590 ATP + YJL002C_subunit → 590 H+ + 590 phosphate + 33 L-glutamate + 7 L-methionine + 26 L-alanine + 14 L-glutamine + 590 ADP + 20 L-aspartate + 22 L-glycine + 12 L-arginine + 30 L-asparagine + 44 L-serine + L-cysteine + 11 L-histidine + 30 L-isoleucine + 25 L-proline + 32 L-threonine + 7 L-tryptophan + 21 L-tyrosine + 37 L-leucine + 21 L-lysine + 34 L-phenylalanine + 28 L-valine | cytoplasm | - | - | -
YJL002C M8 GLNG Golgi N linked glycosylation I sec Och1p complex | 5 GDP-alpha-D-mannose + YJL002C_M8 → 5 GDP + YJL002C_M8_GNG_G1 | Golgi | - | - | -
YJL002C M8 GLNG Golgi N linked glycosylation II sec MPOLI complex | 45 GDP-alpha-D-mannose + YJL002C_M8_GNG_G1 → 45 GDP + YJL002C_M8_GNG_G2 | Golgi | - | - | -
YJL002C M8 GLNG Golgi N linked glycosylation III sec MPoLII complex | 150 GDP-alpha-D-mannose + YJL002C_M8_GNG_G2 → 150 GDP + YJL002C_M8_GNG_G3 | Golgi | - | - | -
YJL002C M8 GLNG Golgi N linked glycosylation II sec Mnn1p Mnn2p Mnn5p complex | 5 GDP-alpha-D-mannose + YJL002C_M8_GNG_G3 → 5 GDP + YJL002C_M8_GNG_G4 | Golgi | - | - | -
YJL002C_M8_GNG_G4 Mature | YJL002C_M8_GNG_G4 → YJL002C_M8_GNG_G4_mature | Golgi | - | - | -
YJL034W ERAD misfold sec Kar2p complex | 17 H2O + 17 ATP + YJL034W → 17 H+ + 17 phosphate + 17 ADP + YJL034W_misf | endoplasmic reticulum | - | - | -
YJL034W_ERAD2B | YJL034W_misf → YJL034W_misf_G1 | endoplasmic reticulum | - | - | -
YJL034W_ER no real function3 | YJL034W_misf_G1 → YJL034W_misf_G2 | endoplasmic reticulum | - | - | -
YJL034W_ER no real function4 | YJL034W_misf_G2 → YJL034W_misf_G3 | endoplasmic reticulum | - | - | -
YJL034W_GPImisfoldII | YJL034W_misf_G3 → YJL034W_misf_G4 | endoplasmic reticulum | - | - | -
YJL034W_Survaliancecplx formation of misfoled protein_Yos9p_Hrd3p_Hrd1p_Usa1p_Der1p | YJL034W_misf_G4 → YJL034W_misf_G5 | endoplasmic reticulum | - | - | -
YJL034W_cycle_accumulation | YJL034W_misf → YJL034W_misf2 | endoplasmic reticulum | - | - | -
YJL034W cycle accumulation sec acc kar2p complex | 170 H2O + 170 ATP + YJL034W_misf2 → 170 H+ + 170 phosphate + 170 ADP + YJL034W_misfolding_acc | endoplasmic reticulum | - | - | -
YJL034W ERAD sec Dsk2p Rad23p Uba1p complex | YJL034W_misf_G6 → YJL034W_misfolding | cytoplasm | - | - | -
YJL034W_degradation_misfolding_c | YJL034W_misfolding → YJL034W_subunit | cytoplasm | - | - | -
r_YJL034W_subunit_degradation | 832 H2O + 832 ATP + YJL034W_subunit → 832 H+ + 832 phosphate + 55 L-glutamate + 9 L-methionine + 55 L-alanine + 20 L-glutamine + 832 ADP + 59 L-aspartate + 51 L-glycine + 18 L-arginine + 31 L-asparagine + 34 L-serine + L-cysteine + 7 L-histidine + 42 L-isoleucine + 18 L-proline + 40 L-threonine + L-tryptophan + 17 L-tyrosine + 53 L-leucine + 59 L-lysine + 21 L-phenylalanine + 50 L-valine | cytoplasm | - | - | -
YJL034W_s_COPII_normal_ERGL1A_sec_Sec12p_Sar1p_Sec23p_Sec24p_Erv29p_Bet1p_Bos1p_complex Pre budding complex forming for soluble proteins | H2O + GTP + YJL034W → H+ + phosphate + GDP + YJL034W_COP_coated | endoplasmic reticulum | - | - | -
YJL034W Mature | YJL034W → YJL034W_mature | Golgi | - | - | -
YJL034W_mature_GLER3_final demand | YJL034W_mature → YJL034W_folding | endoplasmic reticulum | - | - | -
sec_BIP_NEFS_complex_formation | YJL034W_folding + YOL031C_folding + YKL073W_folding → sec_BIP_NEFS_complex | endoplasmic reticulum | - | - | -
sec_Kar2p_complex_formation | YJL034W_folding → sec_Kar2p_complex | endoplasmic reticulum | - | - | -
sec_acc_Kar2p_complex_formation | YJL034W_folding → sec_acc_Kar2p_complex | endoplasmic reticulum | - | - | -
YJL183W ERAD misfold sec Kar2p complex | 11 H2O + 11 ATP + YJL183W → 11 H+ + 11 phosphate + 11 ADP + YJL183W_misf | endoplasmic reticulum | - | - | -
YJL183W_ERAD2B | YJL183W_misf → YJL183W_misf_G1 | endoplasmic reticulum | - | - | -
YJL183W_ER no real function3 | YJL183W_misf_G1 → YJL183W_misf_G2 | endoplasmic reticulum | - | - | -
YJL183W_ER no real function4 | YJL183W_misf_G2 → YJL183W_misf_G3 | endoplasmic reticulum | - | - | -
YJL183W_GPImisfoldII | YJL183W_misf_G3 → YJL183W_misf_G4 | endoplasmic reticulum | - | - | -
YJL183W_Survaliancecplx formation of misfoled protein_Yos9p_Hrd3p_Hrd1p_Usa1p_Der1p | YJL183W_misf_G4 → YJL183W_misf_G5 | endoplasmic reticulum | - | - | -
YJL183W_cycle_accumulation | YJL183W_misf → YJL183W_misf2 | endoplasmic reticulum | - | - | -
YJL183W cycle accumulation sec acc kar2p complex | 110 H2O + 110 ATP + YJL183W_misf2 → 110 H+ + 110 phosphate + 110 ADP + YJL183W_misfolding_acc | endoplasmic reticulum | - | - | -
YJL183W ERAD sec Dsk2p Rad23p Uba1p complex | YJL183W_misf_G6 → YJL183W_misfolding | cytoplasm | - | - | -
YJL183W_degradation_misfolding_c | YJL183W_misfolding → YJL183W_subunit | cytoplasm | - | - | -
r_YJL183W_subunit_degradation | 521 H2O + 521 ATP + YJL183W_subunit → 521 H+ + 521 phosphate + 20 L-glutamate + 6 L-methionine + 29 L-alanine + 15 L-glutamine + 521 ADP + 24 L-aspartate + 21 L-glycine + 14 L-arginine + 23 L-asparagine + 28 L-serine + 3 L-cysteine + 14 L-histidine + 33 L-isoleucine + 17 L-proline + 15 L-threonine + 3 L-tryptophan + 23 L-tyrosine + 42 L-leucine + 28 L-lysine + 19 L-phenylalanine + 25 L-valine | cytoplasm | - | - | -
YJL183W_COPII_TransM_ERGL1B_sec_Sec12p_Sar1p_Sec23p_Sec24p_Bet1p_Bos1p_complex Pre budding complex forming for soluble proteins | H2O + GTP + YJL183W → H+ + phosphate + GDP + YJL183W_COP_coated | endoplasmic reticulum | - | - | -
YJL183W Mature | YJL183W → YJL183W_mature | Golgi | - | - | -
YJL183W mature transportFromGolgiToOthercompartment | YJL183W_mature → YJL183W_folding | Golgi | - | - | -
YJL186W_degradation_misfolding_c | YJL186W_misfolding → YJL186W_subunit | cytoplasm | - | - | -
r_YJL186W_subunit_degradation | 724 H2O + 724 ATP + YJL186W_subunit → 724 H+ + 724 phosphate + 26 L-glutamate + 12 L-methionine + 25 L-alanine + 18 L-glutamine + 724 ADP + 45 L-aspartate + 33 L-glycine + 19 L-arginine + 33 L-asparagine + 43 L-serine + 6 L-cysteine + 16 L-histidine + 28 L-isoleucine + 26 L-proline + 32 L-threonine + 7 L-tryptophan + 29 L-tyrosine + 51 L-leucine + 42 L-lysine + 38 L-phenylalanine + 29 L-valine | cytoplasm | - | - | -
YJL186W M8 GLNG Golgi N linked glycosylation I sec Och1p complex | 4 GDP-alpha-D-mannose + YJL186W_M8 → 4 GDP + YJL186W_M8_GNG_G1 | Golgi | - | - | -
YJL186W M8 GLNG Golgi N linked glycosylation II sec MPOLI complex | 36 GDP-alpha-D-mannose + YJL186W_M8_GNG_G1 → 36 GDP + YJL186W_M8_GNG_G2 | Golgi | - | - | -
YJL186W M8 GLNG Golgi N linked glycosylation III sec MPoLII complex | 120 GDP-alpha-D-mannose + YJL186W_M8_GNG_G2 → 120 GDP + YJL186W_M8_GNG_G3 | Golgi | - | - | -
YJL186W M8 GLNG Golgi N linked glycosylation II sec Mnn1p Mnn2p Mnn5p complex | 4 GDP-alpha-D-mannose + YJL186W_M8_GNG_G3 → 4 GDP + YJL186W_M8_GNG_G4 | Golgi | - | - | -
YJL186W_M8_GNG_G4 Mature | YJL186W_M8_GNG_G4 → YJL186W_M8_GNG_G4_mature | Golgi | - | - | -
YJL186W M8 GNG G4 mature transportFromGolgiToOthercompartment | YJL186W_M8_GNG_G4_mature → YJL186W_folding | Golgi | - | - | -
YJR010C A ERAD misfold sec Kar2p complex | 2 H2O + 2 ATP + YJR010C_A → 2 H+ + 2 phosphate + 2 ADP + YJR010C_A_misf | endoplasmic reticulum | - | - | -
YJR010C_A_ERAD2B | YJR010C_A_misf → YJR010C_A_misf_G1 | endoplasmic reticulum | - | - | -
YJR010C_A_ER no real function3 | YJR010C_A_misf_G1 → YJR010C_A_misf_G2 | endoplasmic reticulum | - | - | -
YJR010C_A_ER no real function4 | YJR010C_A_misf_G2 → YJR010C_A_misf_G3 | endoplasmic reticulum | - | - | -
YJR010C A GPImisfoldII | YJR010C_A_misf_G3 → YJR010C_A_misf_G4 | endoplasmic reticulum | - | - | -
YJR010C A sec Cue1p Ubc6p Ubc7p Hrd1p Hrd3p Der1p complex | YJR010C_A_misf_G4 → YJR010C_A_misf_G5 | endoplasmic reticulum | - | - | -
YJR010C_A_ERADM2_sec_Cue1p_Ubc6p_Ubc7p_Doa10p_complex | YJR010C_A_misf_G4 → YJR010C_A_misf_G5 | endoplasmic reticulum | - | - | -
YJR010C_A_cycle_accumulation | YJR010C_A_misf → YJR010C_A_misf2 | endoplasmic reticulum | - | - | -
YJR010C A cycle accumulation sec acc kar2p complex | 20 H2O + 20 ATP + YJR010C_A_misf2 → 20 H+ + 20 phosphate + 20 ADP + YJR010C_A_misfolding_acc | endoplasmic reticulum | - | - | -
YJR010C A ERAD sec Dsk2p Rad23p Uba1p complex | YJR010C_A_misf_G6 → YJR010C_A_misfolding | cytoplasm | - | - | -
YJR010C_A_degradation_misfolding_c | YJR010C_A_misfolding → YJR010C_A_subunit | cytoplasm | - | - | -
r_YJR010C_A_subunit_degradation | 94 H2O + 94 ATP + YJR010C_A_subunit → 94 H+ + 94 phosphate + 2 L-glutamate + 2 L-methionine + 6 L-alanine + 7 L-glutamine + 94 ADP + 2 L-aspartate + 3 L-glycine + 2 L-arginine + 2 L-asparagine + 3 L-serine + 3 L-cysteine + 7 L-isoleucine + 3 L-proline + 3 L-threonine + 2 L-tryptophan + 4 L-tyrosine + 10 L-leucine + 6 L-lysine + 2 L-phenylalanine + 5 L-valine | cytoplasm | - | - | -
YJR010C_A_COPII_TransM_ERGL1B_sec_Sec12p_Sar1p_Sec23p_Sec24p_Bet1p_Bos1p_complex Pre budding complex forming for soluble proteins | H2O + GTP + YJR010C_A → H+ + phosphate + GDP + YJR010C_A_COP_coated | endoplasmic reticulum | - | - | -
YJR010C_A Mature | YJR010C_A → YJR010C_A_mature | Golgi | - | - | -
YJR075W_degradation_misfolding_c | YJR075W_misfolding → YJR075W_subunit | cytoplasm | - | - | -
r_YJR075W_subunit_degradation | 487 H2O + 487 ATP + YJR075W_subunit → 487 H+ + 487 phosphate + 22 L-glutamate + 5 L-methionine + 16 L-alanine + 25 L-glutamine + 487 ADP + 24 L-aspartate + 13 L-glycine + 17 L-arginine + 22 L-asparagine + 23 L-serine + L-cysteine + 13 L-histidine + 34 L-isoleucine + 21 L-proline + 18 L-threonine + 10 L-tryptophan + 10 L-tyrosine + 34 L-leucine + 25 L-lysine + 23 L-phenylalanine + 20 L-valine | cytoplasm | - | - | -
YJR075W M8 GLNG Golgi N linked glycosylation I sec Och1p complex | GDP-alpha-D-mannose + YJR075W_M8 → GDP + YJR075W_M8_GNG_G1 | Golgi | - | - | -
YJR075W M8 GLNG Golgi N linked glycosylation II sec MPOLI complex | 9 GDP-alpha-D-mannose + YJR075W_M8_GNG_G1 → 9 GDP + YJR075W_M8_GNG_G2 | Golgi | - | - | -
YJR075W M8 GLNG Golgi N linked glycosylation III sec MPoLII complex | 30 GDP-alpha-D-mannose + YJR075W_M8_GNG_G2 → 30 GDP + YJR075W_M8_GNG_G3 | Golgi | - | - | -
YJR075W M8 GLNG Golgi N linked glycosylation II sec Mnn1p Mnn2p Mnn5p complex | GDP-alpha-D-mannose + YJR075W_M8_GNG_G3 → GDP + YJR075W_M8_GNG_G4 | Golgi | - | - | -
YJR075W_M8_GNG_G4 Mature | YJR075W_M8_GNG_G4 → YJR075W_M8_GNG_G4_mature | Golgi | - | - | -
YJR075W M8 GNG G4 mature transportFromGolgiToOthercompartment | YJR075W_M8_GNG_G4_mature → YJR075W_folding | Golgi | - | - | -
YKL073W_degradation_misfolding_c | YKL073W_misfolding → YKL073W_subunit | cytoplasm | - | - | -
r_YKL073W_subunit_degradation | 1119 H2O + 1119 ATP + YKL073W_subunit → 1119 H+ + 1119 phosphate + 84 L-glutamate + 15 L-methionine + 43 L-alanine + 35 L-glutamine + 1119 ADP + 52 L-aspartate + 40 L-glycine + 37 L-arginine + 57 L-asparagine + 76 L-serine + 3 L-cysteine + 14 L-histidine + 62 L-isoleucine + 29 L-proline + 50 L-threonine + 2 L-tryptophan + 21 L-tyrosine + 87 L-leucine + 68 L-lysine + 39 L-phenylalanine + 48 L-valine | cytoplasm | - | - | -
YKL073W M8 GLNG Golgi N linked glycosylation I sec Och1p complex | 7 GDP-alpha-D-mannose + YKL073W_M8 → 7 GDP + YKL073W_M8_GNG_G1 | Golgi | - | - | -
YKL073W M8 GLNG Golgi N linked glycosylation II sec MPOLI complex | 63 GDP-alpha-D-mannose + YKL073W_M8_GNG_G1 → 63 GDP + YKL073W_M8_GNG_G2 | Golgi | - | - | -
YKL073W M8 GLNG Golgi N linked glycosylation III sec MPoLII complex | 210 GDP-alpha-D-mannose + YKL073W_M8_GNG_G2 → 210 GDP + YKL073W_M8_GNG_G3 | Golgi | - | - | -
YKL073W M8 GLNG Golgi N linked glycosylation II sec Mnn1p Mnn2p Mnn5p complex | 7 GDP-alpha-D-mannose + YKL073W_M8_GNG_G3 → 7 GDP + YKL073W_M8_GNG_G4 | Golgi | - | - | -
YKL073W_M8_GNG_G4 Mature | YKL073W_M8_GNG_G4 → YKL073W_M8_GNG_G4_mature | Golgi | - | - | -
YKL073W_M8_GNG_G4_mature_GLER3_final demand | YKL073W_mature → YKL073W_folding | endoplasmic reticulum | - | - | -
YKL122C folding into n | YKL122C_peptide → YKL122C_folding | nucleus | - | - | -
YKL122C Misfolding | YKL122C_folding → YKL122C_misfolding | nucleus | - | - | -
YKL122C Misfolding | YKL122C_misfolding → YKL122C_subunit | nucleus | - | - | -
YKL135C ERAD misfold sec Kar2p complex | 18 H2O + 18 ATP + YKL135C → 18 H+ + 18 phosphate + 18 ADP + YKL135C_misf | endoplasmic reticulum | - | - | -
YKL135C_ERAD2B | YKL135C_misf → YKL135C_misf_G1 | endoplasmic reticulum | - | - | -
YKL135C_ER no real function3 | YKL135C_misf_G1 → YKL135C_misf_G2 | endoplasmic reticulum | - | - | -
YKL135C_ER no real function4 | YKL135C_misf_G2 → YKL135C_misf_G3 | endoplasmic reticulum | - | - | -
YKL135C_GPImisfoldII | YKL135C_misf_G3 → YKL135C_misf_G4 | endoplasmic reticulum | - | - | -
YKL135C_Survaliancecplx formation of misfoled protein_Yos9p_Hrd3p_Hrd1p_Usa1p_Der1p | YKL135C_misf_G4 → YKL135C_misf_G5 | endoplasmic reticulum | - | - | -
YKL135C_cycle_accumulation | YKL135C_misf → YKL135C_misf2 | endoplasmic reticulum | - | - | -
YKL135C cycle accumulation sec acc kar2p complex | 180 H2O + 180 ATP + YKL135C_misf2 → 180 H+ + 180 phosphate + 180 ADP + YKL135C_misfolding_acc | endoplasmic reticulum | - | - | -
YKL135C ERAD sec Dsk2p Rad23p Uba1p complex | YKL135C_misf_G6 → YKL135C_misfolding | cytoplasm | - | - | -
YKL135C_degradation_misfolding_c | YKL135C_misfolding → YKL135C_subunit | cytoplasm | - | - | -
r_YKL135C_subunit_degradation | 943 H2O + 943 ATP + YKL135C_subunit → 943 H+ + 943 phosphate + 47 L-glutamate + 25 L-methionine + 41 L-alanine + 31 L-glutamine + 943 ADP + 52 L-aspartate + 24 L-glycine + 26 L-arginine + 43 L-asparagine + 51 L-serine + 14 L-cysteine + 11 L-histidine + 54 L-isoleucine + 27 L-proline + 39 L-threonine + 4 L-tryptophan + 19 L-tyrosine + 99 L-leucine + 50 L-lysine + 20 L-phenylalanine + 50 L-valine | cytoplasm | - | - | -
YKL135C_s_COPII_normal_ERGL1A_sec_Sec12p_Sar1p_Sec23p_Sec24p_Erv29p_Bet1p_Bos1p_complex Pre budding complex forming for soluble proteins | H2O + GTP + YKL135C → H+ + phosphate + GDP + YKL135C_COP_coated | endoplasmic reticulum | - | - | -
YKL135C Mature | YKL135C → YKL135C_mature | Golgi | - | - | -
YKL154W ERAD misfold sec Kar2p complex | 6 H2O + 6 ATP + YKL154W → 6 H+ + 6 phosphate + 6 ADP + YKL154W_misf | endoplasmic reticulum | - | - | -
YKL154W_ERAD2B | YKL154W_misf → YKL154W_misf_G1 | endoplasmic reticulum | - | - | -
YKL154W_ER no real function3 | YKL154W_misf_G1 → YKL154W_misf_G2 | endoplasmic reticulum | - | - | -
YKL154W_ER no real function4 | YKL154W_misf_G2 → YKL154W_misf_G3 | endoplasmic reticulum | - | - | -
YKL154W_GPImisfoldII | YKL154W_misf_G3 → YKL154W_misf_G4 | endoplasmic reticulum | - | - | -
YKL154W sec Cue1p Ubc6p Ubc7p Hrd1p Hrd3p Der1p complex | YKL154W_misf_G4 → YKL154W_misf_G5 | endoplasmic reticulum | - | - | -
YKL154W_ERADM2_sec_Cue1p_Ubc6p_Ubc7p_Doa10p_complex | YKL154W_misf_G4 → YKL154W_misf_G5 | endoplasmic reticulum | - | - | -
YKL154W_cycle_accumulation | YKL154W_misf → YKL154W_misf2 | endoplasmic reticulum | - | - | -
YKL154W cycle accumulation sec acc kar2p complex | 60 H2O + 60 ATP + YKL154W_misf2 → 60 H+ + 60 phosphate + 60 ADP + YKL154W_misfolding_acc | endoplasmic reticulum | - | - | -
YKL154W ERAD sec Dsk2p Rad23p Uba1p complex | YKL154W_misf_G6 → YKL154W_misfolding | cytoplasm | - | - | -
YKL154W_degradation_misfolding_c | YKL154W_misfolding → YKL154W_subunit | cytoplasm | - | - | -
r_YKL154W_subunit_degradation | 289 H2O + 289 ATP + YKL154W_subunit → 289 H+ + 289 phosphate + 17 L-glutamate + 2 L-methionine + 14 L-alanine + 8 L-glutamine + 289 ADP + 14 L-aspartate + 10 L-glycine + 9 L-arginine + 8 L-asparagine + 23 L-serine + 2 L-cysteine + L-histidine + 17 L-isoleucine + 8 L-proline + 16 L-threonine + 2 L-tryptophan + 5 L-tyrosine + 21 L-leucine + 23 L-lysine + 8 L-phenylalanine + 16 L-valine | cytoplasm | - | - | -
YKL154W_COPII_TransM_ERGL1B_sec_Sec12p_Sar1p_Sec23p_Sec24p_Bet1p_Bos1p_complex Pre budding complex forming for soluble proteins | H2O + GTP + YKL154W → H+ + phosphate + GDP + YKL154W_COP_coated | endoplasmic reticulum | - | - | -
YKL154W Mature | YKL154W → YKL154W_mature | Golgi | - | - | -
YKR068C ERAD misfold sec Kar2p complex | 5 H2O + 5 ATP + YKR068C → 5 H+ + 5 phosphate + 5 ADP + YKR068C_misf | endoplasmic reticulum | - | - | -
YKR068C_ERAD2B | YKR068C_misf → YKR068C_misf_G1 | endoplasmic reticulum | - | - | -
YKR068C_ER no real function3 | YKR068C_misf_G1 → YKR068C_misf_G2 | endoplasmic reticulum | - | - | -
YKR068C_ER no real function4 | YKR068C_misf_G2 → YKR068C_misf_G3 | endoplasmic reticulum | - | - | -
YKR068C_GPImisfoldII | YKR068C_misf_G3 → YKR068C_misf_G4 | endoplasmic reticulum | - | - | -
YKR068C_Survaliancecplx formation of misfoled protein_Yos9p_Hrd3p_Hrd1p_Usa1p_Der1p | YKR068C_misf_G4 → YKR068C_misf_G5 | endoplasmic reticulum | - | - | -
YKR068C_cycle_accumulation | YKR068C_misf → YKR068C_misf2 | endoplasmic reticulum | - | - | -
YKR068C cycle accumulation sec acc kar2p complex | 50 H2O + 50 ATP + YKR068C_misf2 → 50 H+ + 50 phosphate + 50 ADP + YKR068C_misfolding_acc | endoplasmic reticulum | - | - | -
YKR068C ERAD sec Dsk2p Rad23p Uba1p complex | YKR068C_misf_G6 → YKR068C_misfolding | cytoplasm | - | - | -
YKR068C_degradation_misfolding_c | YKR068C_misfolding → YKR068C_subunit | cytoplasm | - | - | -
r_YKR068C_subunit_degradation | 250 H2O + 250 ATP + YKR068C_subunit → 250 H+ + 250 phosphate + 14 L-glutamate + 7 L-methionine + 7 L-alanine + 5 L-glutamine + 250 ADP + 14 L-aspartate + 8 L-glycine + 7 L-arginine + 13 L-asparagine + 14 L-serine + 6 L-cysteine + 2 L-histidine + 15 L-isoleucine + 5 L-proline + 12 L-threonine + 4 L-tryptophan + 5 L-tyrosine + 23 L-leucine + 14 L-lysine + 8 L-phenylalanine + 11 L-valine | cytoplasm | - | - | -
YKR068C_s_COPII_normal_ERGL1A_sec_Sec12p_Sar1p_Sec23p_Sec24p_Erv29p_Bet1p_Bos1p_complex Pre budding complex forming for soluble proteins | H2O + GTP + YKR068C → H+ + phosphate + GDP + YKR068C_COP_coated | endoplasmic reticulum | - | - | -
YKR068C Mature | YKR068C → YKR068C_mature | Golgi | - | - | -
YKR068C mature transportFromGolgiToOthercompartment | YKR068C_mature → YKR068C_folding | Golgi | - | - | -
YLR066W_degradation_misfolding_c | YLR066W_misfolding → YLR066W_subunit | cytoplasm | - | - | -
r_YLR066W_subunit_degradation | 211 H2O + 211 ATP + YLR066W_subunit → 211 H+ + 211 phosphate + 8 L-glutamate + 4 L-methionine + 5 L-alanine + 4 L-glutamine + 211 ADP + 11 L-aspartate + 7 L-glycine + 4 L-arginine + 16 L-asparagine + 11 L-serine + L-histidine + 11 L-isoleucine + 3 L-proline + 13 L-threonine + 5 L-tryptophan + 8 L-tyrosine + 12 L-leucine + 16 L-lysine + 9 L-phenylalanine + 16 L-valine | cytoplasm | - | - | -
YLR066W M8 GLNG Golgi N linked glycosylation I sec Och1p complex | 2 GDP-alpha-D-mannose + YLR066W_M8 → 2 GDP + YLR066W_M8_GNG_G1 | Golgi | - | - | -
YLR066W M8 GLNG Golgi N linked glycosylation II sec MPOLI complex | 18 GDP-alpha-D-mannose + YLR066W_M8_GNG_G1 → 18 GDP + YLR066W_M8_GNG_G2 | Golgi | - | - | -
YLR066W M8 GLNG Golgi N linked glycosylation III sec MPoLII complex | 60 GDP-alpha-D-mannose + YLR066W_M8_GNG_G2 → 60 GDP + YLR066W_M8_GNG_G3 | Golgi | - | - | -
YLR066W M8 GLNG Golgi N linked glycosylation II sec Mnn1p Mnn2p Mnn5p complex | 2 GDP-alpha-D-mannose + YLR066W_M8_GNG_G3 → 2 GDP + YLR066W_M8_GNG_G4 | Golgi | - | - | -
YLR066W_M8_GNG_G4 Mature | YLR066W_M8_GNG_G4 → YLR066W_M8_GNG_G4_mature | Golgi | - | - | -
YLR078C ERAD misfold sec Kar2p complex | 6 H2O + 6 ATP + YLR078C → 6 H+ + 6 phosphate + 6 ADP + YLR078C_misf | endoplasmic reticulum | - | - | -
YLR078C_ERAD2B | YLR078C_misf → YLR078C_misf_G1 | endoplasmic reticulum | - | - | -
YLR078C_ER no real function3 | YLR078C_misf_G1 → YLR078C_misf_G2 | endoplasmic reticulum | - | - | -
YLR078C_ER no real function4 | YLR078C_misf_G2 → YLR078C_misf_G3 | endoplasmic reticulum | - | - | -
YLR078C_GPImisfoldII | YLR078C_misf_G3 → YLR078C_misf_G4 | endoplasmic reticulum | - | - | -
YLR078C sec Cue1p Ubc6p Ubc7p Hrd1p Hrd3p Der1p complex | YLR078C_misf_G4 → YLR078C_misf_G5 | endoplasmic reticulum | - | - | -
YLR078C_ERADM2_sec_Cue1p_Ubc6p_Ubc7p_Doa10p_complex | YLR078C_misf_G4 → YLR078C_misf_G5 | endoplasmic reticulum | - | - | -
YLR078C_cycle_accumulation | YLR078C_misf → YLR078C_misf2 | endoplasmic reticulum | - | - | -
YLR078C cycle accumulation sec acc kar2p complex | 60 H2O + 60 ATP + YLR078C_misf2 → 60 H+ + 60 phosphate + 60 ADP + YLR078C_misfolding_acc | endoplasmic reticulum | - | - | -
YLR078C ERAD sec Dsk2p Rad23p Uba1p complex | YLR078C_misf_G6 → YLR078C_misfolding | cytoplasm | - | - | -